R_gnavus (DriesClose/Validation-PaRMMoSaHN): backdoor pathway of androgen biosynthesis
Organism: an organism or community that the file does not name
10 reactions and 2 genes.

reaction | equation | compartment | EC | gene rule | PMID
rxn01338_c0: Testosterone:NADP+ 17-oxidoreductase | NADP + Testosterone <-> H+ + NADPH + Androstenedione | cytosol | 1.1.1.64 | BPNJPA_00280 or BPNJPA_09320 | -
rxn01793_c0: Androsterone:NAD+ oxidoreductase | NAD + Androsterone <-> H+ + NADH + Androstanedione | cytosol | 1.1.1.213 | BPNJPA_00280 | -
rxn01794_c0: Androsterone:NADP+ oxidoreductase | NADP + Androsterone <-> H+ + NADPH + Androstanedione | cytosol | 1.1.1.213 | BPNJPA_00280 | -
rxn03292_c0: 3alpha,7alpha-Dihydroxy-5beta-cholestane:NAD+ oxidoreductase (B-specific) | NAD + 5beta-Cholestane-3alpha,7alpha-diol <-> H+ + NADH + 7alpha-Hydroxy-5beta-cholestan-3-one | cytosol | 1.1.1.213 | BPNJPA_00280 | -
rxn03293_c0: 3alpha,7alpha-Dihydroxy-5beta-cholestane:NADP+ oxidoreductase (B-specific) | NADP + 5beta-Cholestane-3alpha,7alpha-diol <-> H+ + NADPH + 7alpha-Hydroxy-5beta-cholestan-3-one | cytosol | 1.1.1.213 | BPNJPA_00280 | -
rxn03295_c0: 3alpha,7alpha,12alpha-Trihydroxy-5beta-cholestane:NAD+ oxidoreductase (B-specific) | NAD + 3alpha,7alpha,12alpha-Trihydroxycoprostane <-> H+ + NADH + 7alpha,12alpha-Dihydroxy-5beta-cholestan-3-one | cytosol | 1.1.1.213 | BPNJPA_00280 | -
rxn03296_c0: 3alpha,7alpha,12alpha-Trihydroxy-5beta-cholestane:NADP+ oxidoreductase (B-specific) | NADP + 3alpha,7alpha,12alpha-Trihydroxycoprostane <-> H+ + NADPH + 7alpha,12alpha-Dihydroxy-5beta-cholestan-3-one | cytosol | 1.1.1.213 | BPNJPA_00280 | -
rxn14124_c0: 3alpha-hydroxy-5alpha-pregnan-20-one:NADP+ 3-oxidoreductase(A-specific) | H+ + NADPH + 5alpha-Pregnane-3,20-dione <-> NADP + 3-alpha-OH DHP | cytosol | 1.1.1.213 | BPNJPA_00280 | -
rxn14176_c0: 3alpha,21-dihydroxy-5alpha-pregnan-20-one:NADP+ 3-oxidoreductase(A-specific) | H+ + NADPH + Allopregnane-21-ol-3,20-dione <-> NADP + 5-alpha-THDOC | cytosol | 1.1.1.213 | BPNJPA_00280 | -
rxn14375_c0: 5alpha-pregnane-3alpha,20alpha-diol:NADP+ oxidoreductase(A-specific) | H+ + NADPH + Allopregnan-20alpha-ol-3-one <-> NADP + Allopregnane-3alpha,20alpha-diol | cytosol | 1.1.1.213 | BPNJPA_00280 | -